One subsystem of SRR9222236.asm1 (Gibbons-Lab/2021_microbiome_course_data), a genome-scale metabolic model of an organism or community that the file does not name: 5 reactions and 2 genes.
The model file names no subsystems; reactions are grouped by the subsystem or pathway that their identifiers have in BiGG, VMH, KEGG or MetaCyc, so a group may be only a fragment of its pathway.

- DAMP + DATP <=> 2 DADP in the cytosol. Adenylate kinase (d form), encoded by k79_32_56.
- ADPglucose + H2O => AMP + D-Glucose 1-phosphate + 2 H+ in the cytosol. ADPglucose diphosphatase (EC 3.6.1.13, 3.6.1.21, 3.6.1.9), encoded by k79_37_55.
- CMP + CTP <=> 2 CDP in the cytosol. Adenylate kinase, encoded by k79_32_56.
- CTP + DCMP <=> CDP + DCDP in the cytosol. Adenylate kinase, encoded by k79_32_56.
- ATP + H+ + Sulfate => Adenosine 5'-phosphosulfate + Diphosphate in the cytosol. Sulfate adenylyltransferase (EC 2.7.7.4), no gene assigned.

Genes: k79_32_56, k79_37_55

Subsystem: Nucleotides